One subsystem of AOryzifermentans (Anna-cell/mimeco), a genome-scale metabolic model of an organism or community that the file does not name: 87 reactions and 7 genes.

reaction | equation | compartment | EC | gene rule | PMID
Butanoate:CoA ligase (AMP-forming) | ATP + CoA + Butyrate → PPi + H+ + AMP + Butyryl-CoA | cytosol | 6.2.1.3 | - | -
Palmitate:CoA ligase (AMP-forming) | ATP + CoA + Palmitate → PPi + H+ + AMP + Palmitoyl-CoA | cytosol | 6.2.1.3 | - | -
FACOAL140(ISO) | ATP + CoA + fa1 → PPi + AMP + fa1coa | cytosol | 6.2.1.3 | - | -
FACOAL150(anteiso) | ATP + CoA + fa4 → PPi + AMP + fa4coa | cytosol | 6.2.1.3 | - | -
FACOAL150(ISO) | ATP + CoA + fa3 → PPi + AMP + fa3coa | cytosol | 6.2.1.3 | - | -
FACOAL160(ISO) | ATP + CoA + fa6 → PPi + AMP + fa6coa | cytosol | 6.2.1.3 | - | -
FACOAL170(anteiso) | ATP + CoA + fa12 → PPi + AMP + fa12coa | cytosol | 6.2.1.3 | - | -
FACOAL170(ISO) | ATP + CoA + fa11 → PPi + AMP + fa11coa | cytosol | 6.2.1.3 | - | -
(3R)-3-Hydroxybutanoyl-[acyl-carrier-protein] hydro-lyase | (R)-3-Hydroxybutanoyl-[acyl-carrier protein] → H2O + But-2-enoyl-[acyl-carrier protein] | cytosol | 4.2.1.59, 4.2.1.58, 4.2.1.60, 4.2.1.61 | WP_414144931.1 | -
3-hydroxyacyl-[acyl-carrier-protein] dehydratase (n-C4:0) | (R)-3-Hydroxyacyl-[acyl-carrier protein] ⇌ H2O + But-2-enoyl-[acyl-carrier protein] | cytosol | 4.2.1.59, 4.2.1.58, 4.2.1.60, 4.2.1.61 | WP_414144931.1 | -
(3R)-3-Hydroxybutanoyl-[acyl-carrier-protein] hydro-lyase | D-3-Hydroxyhexanoyl-[acp] ⇌ H2O + (2E)-Hexenoyl-[acp] | cytosol | 2.3.1.86 | WP_089179205.1 or WP_414144931.1 | -
Hexanoyl-[acyl-carrier protein]:oxoacyl- and enoyl-reducing and thioester-hydrolysing) | H+ + NADPH + (2E)-Hexenoyl-[acp] → NADP + Hexanoyl-ACP | cytosol | 2.3.1.86, 2.3.1.85 | WP_035351437.1 or WP_089179205.1 | -
hexanoyl-[acyl-carrier protein]:malonyl-[acyl-carrier-protein] C-acyltransferase (decarboxylating) | H+ + Hexanoyl-ACP + Malonyl-acyl-carrierprotein- → CO2 + 3-oxooctanoyl-acp + ACP | cytosol | 2.3.1.179, 2.3.1.41 | WP_006115244.1 or WP_089179205.1 or WP_089179255.1 | -
(3R)-3-Hydroxyoctanoyl-[acyl-carrier-protein]:NADP+ oxidoreductase | NADP + (R)-3-Hydroxyoctanoyl-[acyl-carrier protein] ⇌ H+ + NADPH + 3-oxooctanoyl-acp | cytosol | 2.3.1.86 | WP_089178930.1 or WP_089179205.1 | -
(3R)-3-Hydroxypalmitoyl-[acyl-carrier-protein] hydro-lyase | R-3-hydroxypalmitoyl-acyl-carrierprotein- ⇌ H2O + (2E)-Hexadecenoyl-[acp] | cytosol | 2.3.1.86 | WP_089179205.1 or WP_414144931.1 | -
trans hexadecenoyl-[acp] reductase (NADPH, B-specific) | H+ + NADPH + (2E)-Hexadecenoyl-[acp] ⇌ NADP + Palmitoyl-ACP | cytosol | 1.3.1.10, 1.3.1.104, 1.3.1.39 | WP_035351437.1 | -
3-oxoacyl-[acyl-carrier-protein] synthase (n-C18:0) | H+ + Malonyl-acyl-carrierprotein- + Palmitoyl-ACP → CO2 + ACP + 3-Oxooctadecanoyl-[acyl-carrier protein] | cytosol | 2.3.1.179, 2.3.1.41 | WP_006115244.1 | -
3-oxoacyl-[acyl-carrier-protein] reductase (n-C18:0) | H+ + NADPH + 3-Oxooctadecanoyl-[acyl-carrier protein] ⇌ NADP + R-3-Hydroxyoctadecanoyl-acyl-carrierprotein- | cytosol | 1.1.1.100 | WP_089178930.1 | -
3-hydroxyacyl-[acyl-carrier-protein] dehydratase (n-C18:0) | R-3-Hydroxyoctadecanoyl-acyl-carrierprotein- → H2O + trans-octadec-2-enoyl-[acyl-carrier protein] | cytosol | 4.2.1.59, 4.2.1.58, 4.2.1.60, 4.2.1.61 | WP_414144931.1 | -
(3R)-3-Hydroxybutanoyl-[acyl-carrier-protein] hydro-lyase | (R)-3-Hydroxyoctanoyl-[acyl-carrier protein] → H2O + (2E)-Octenoyl-[acp] | cytosol | 2.3.1.86 | WP_089179205.1 or WP_414144931.1 | -
Octanoyl-[acyl-carrier protein]:malonyl-CoA C-acyltransferase(decarboxylating, oxoacyl- and enoyl-reducing and thioester-hydrolysing) | H+ + NADPH + (2E)-Octenoyl-[acp] → NADP + Octanoyl-ACP | cytosol | 2.3.1.86, 2.3.1.85 | WP_035351437.1 or WP_089179205.1 | -
Octanoyl-[acyl-carrier protein]:malonyl-[acyl-carrier-protein] C-acyltransferase (decarboxylating) | H+ + Octanoyl-ACP + Malonyl-acyl-carrierprotein- → CO2 + 3-oxodecanoyl-acp + ACP | cytosol | 2.3.1.179, 2.3.1.41 | WP_006115244.1 or WP_089179205.1 or WP_089179255.1 | -
(3R)-3-Hydroxydecanoyl-[acyl-carrier-protein]:NADP+ oxidoreductase | H+ + NADPH + 3-oxodecanoyl-acp → NADP + (R)-3-Hydroxydecanoyl-[acyl-carrier protein] | cytosol | 2.3.1.86 | WP_089178930.1 or WP_089179205.1 | -
(3R)-3-Hydroxybutanoyl-[acyl-carrier-protein] hydro-lyase | (R)-3-Hydroxydecanoyl-[acyl-carrier protein] ⇌ H2O + (2E)-Decenoyl-[acp] | cytosol | 2.3.1.86 | WP_089179205.1 or WP_414144931.1 | -
fatty-acyl-ACP hydrolase | H2O + Octanoyl-ACP → H+ + ACP + octanoate | cytosol | 3.1.2.14 | - | -
octanoyl-CoA ligase | ATP + CoA + octanoate → PPi + H+ + AMP + Octanoyl-CoA | cytosol | 6.2.1.3 | - | -
(3R)-3-Hydroxypalmitoyl-[acyl-carrier-protein] hydro-lyase | HMA ⇌ H2O + (2E)-Tetradecenoyl-[acp] | cytosol | 2.3.1.86 | WP_089179205.1 or WP_414144931.1 | -
(3R)-3-Hydroxypalmitoyl-[acyl-carrier-protein]:NADP+ oxidoreductase | NADP + R-3-hydroxypalmitoyl-acyl-carrierprotein- ⇌ H+ + NADPH + 3-oxohexadecanoyl-acp | cytosol | 2.3.1.86 | WP_089178930.1 or WP_089179205.1 | -
(3R)-3-Hydroxyhexanoyl-[acyl-carrier-protein]:NADP+ oxidoreductase | NADP + D-3-Hydroxyhexanoyl-[acp] ⇌ H+ + NADPH + 3-Oxohexanoyl-[acp] | cytosol | 2.3.1.86 | WP_089178930.1 or WP_089179205.1 | -
(3R)-3-Hydroxybutanoyl-[acyl-carrier protein]:NADP+ oxidoreductase | NADP + (R)-3-Hydroxybutanoyl-[acyl-carrier protein] ⇌ H+ + NADPH + Acetoacetyl-ACP | cytosol | 2.3.1.86 | WP_089178930.1 or WP_089179205.1 | -
(3R)-3-Hydroxydodecanoyl-[acyl-carrier-protein]:NADP+ oxidoreductase | NADP + D-3-Hydroxydodecanoyl-[acp] ⇌ H+ + NADPH + 3-oxododecanoyl-acp | cytosol | 2.3.1.86 | WP_089178930.1 or WP_089179205.1 | -
(3R)-3-Hydroxytetradecanoyl-[acyl-carrier-protein]:NADP+ oxidoreductase | NADP + HMA ⇌ H+ + NADPH + 3-oxotetradecanoyl-acp | cytosol | 2.3.1.86 | WP_089178930.1 or WP_089179205.1 | -
Tetradecanoyl-[acyl-carrier protein]:malonyl-[acyl-carrier-protein] C-acyltransferase (decarboxylating) | H+ + Myristoyl-ACP + Malonyl-acyl-carrierprotein- → CO2 + 3-oxohexadecanoyl-acp + ACP | cytosol | 2.3.1.179, 2.3.1.41 | WP_006115244.1 or WP_089179205.1 or WP_089179255.1 | -
butyryl-[acyl-carrier protein]:malonyl-[acyl-carrier-protein] C-acyltransferase (decarboxylating) | H+ + Butyryl-ACP + Malonyl-acyl-carrierprotein- → CO2 + 3-Oxohexanoyl-[acp] + ACP | cytosol | 2.3.1.179, 2.3.1.41 | WP_006115244.1 or WP_089179205.1 or WP_089179255.1 | -
Decanoyl-[acyl-carrier protein]:malonyl-[acyl-carrier-protein] C-acyltransferase (decarboxylating) | H+ + Decanoyl-ACP + Malonyl-acyl-carrierprotein- → CO2 + 3-oxododecanoyl-acp + ACP | cytosol | 2.3.1.179, 2.3.1.41 | WP_006115244.1 or WP_089179205.1 or WP_089179255.1 | -
Dodecanoyl-[acyl-carrier protein]: malonyl-CoA C-acyltransferase(decarboxylating, oxoacyl- and enoyl-reducing and thioester-hydrolysing) | H+ + NADPH + (2E)-Dodecenoyl-[acp] → NADP + Dodecanoyl-ACP | cytosol | 2.3.1.86, 2.3.1.85 | WP_035351437.1 or WP_089179205.1 | -
dodecanoyl-[acyl-carrier-protein]:malonyl-[acyl-carrier-protein] C-acyltransferase (decarboxylating) | H+ + Dodecanoyl-ACP + Malonyl-acyl-carrierprotein- → CO2 + 3-oxotetradecanoyl-acp + ACP | cytosol | 2.3.1.179, 2.3.1.41 | WP_006115244.1 or WP_089179205.1 or WP_089179255.1 | -
Dodecanoyl-[acyl-carrier-protein] hydrolase | H2O + Dodecanoyl-ACP → H+ + ACP + ddca | cytosol | 3.1.2.21 | WP_089179350.1 | -
acyl-coenzyme A ligase | ATP + CoA + ddca → PPi + H+ + AMP + Lauroyl-CoA | cytosol | 6.2.1.3 | - | -
Acyl-[acyl-carrier protein]:NADP+ oxidoreductase (A-specific) | H+ + NADPH + trans-2,3-Dehydroacyl-[acyl-carrier protein] → NADP + Acyl-[acyl-carrier protein] | cytosol | 1.3.1.10, 1.3.1.104, 1.3.1.39 | WP_035351437.1 | -
(3R)-3-Hydroxypalmitoyl-[acyl-carrier protein] hydro-lyase | R-3-hydroxypalmitoyl-acyl-carrierprotein- ⇌ H2O + 2-Hexadecenoyl-[acyl-carrier protein] | cytosol | 4.2.1.59, 4.2.1.58, 4.2.1.60, 4.2.1.61 | WP_414144931.1 | -
3-oxoacyl-[acyl-carrier-protein] synthase (n-C12:1) | H+ + Malonyl-acyl-carrierprotein- + cis-dec-3-enoyl-[acyl-carrier protein] → CO2 + ACP + 3-oxo-cis-dodec-5-enoyl-[acyl-carrier protein] | cytosol | 2.3.1.179, 2.3.1.41 | WP_006115244.1 | -
3-oxoacyl-[acyl-carrier-protein] reductase (n-C12:1) | H+ + NADPH + 3-oxo-cis-dodec-5-enoyl-[acyl-carrier protein] ⇌ NADP + (R)-3-hydroxy-cis-dodec-5-enoyl-[acyl-carrier protein] | cytosol | 1.1.1.100 | WP_089178930.1 | -
3-hydroxyacyl-[acyl-carrier-protein] dehydratase (n-C12:1) | (R)-3-hydroxy-cis-dodec-5-enoyl-[acyl-carrier protein] → H2O + trans-3-cis-5-dodecenoyl-[acyl-carrier protein] | cytosol | 4.2.1.59, 4.2.1.58, 4.2.1.60, 4.2.1.61 | WP_414144931.1 | -
3-oxoacyl-[acyl-carrier-protein] synthase (n-C14:1) | H+ + Malonyl-acyl-carrierprotein- + cis-dodec-5-enoyl-[acyl-carrier protein] → CO2 + ACP + 3-oxo-cis-myristol-7-eoyl-[acyl-carrier protein] | cytosol | 2.3.1.179, 2.3.1.41 | WP_006115244.1 | -
3-oxoacyl-[acyl-carrier-protein] reductase (n-C14:1) | H+ + NADPH + 3-oxo-cis-myristol-7-eoyl-[acyl-carrier protein] ⇌ NADP + (R)-3-hydroxy-cis-myristol-7-eoyl-[acyl-carrier protein] | cytosol | 1.1.1.100 | WP_089178930.1 | -
3-hydroxyacyl-[acyl-carrier-protein] dehydratase (n-C14:1) | (R)-3-hydroxy-cis-myristol-7-eoyl-[acyl-carrier protein] → H2O + trans-3-cis-7-myristoleoyl-[acyl-carrier protein] | cytosol | 4.2.1.59, 4.2.1.58, 4.2.1.60, 4.2.1.61 | WP_414144931.1 | -
3-oxoacyl-[acyl-carrier-protein] synthase (n-C16:1) | H+ + Malonyl-acyl-carrierprotein- + Tetradecenoyl-ACP → CO2 + ACP + 3-oxo-cis-palm-9-eoyl-[acyl-carrier protein] | cytosol | 2.3.1.179, 2.3.1.41 | WP_006115244.1 | -
3-oxoacyl-[acyl-carrier-protein] reductase (n-C16:1) | H+ + NADPH + 3-oxo-cis-palm-9-eoyl-[acyl-carrier protein] ⇌ NADP + (R)-3-hydroxy-cis-palm-9-eoyl-[acyl-carrier protein] | cytosol | 1.1.1.100 | WP_089178930.1 | -
3-hydroxyacyl-[acyl-carrier-protein] dehydratase (n-C16:1) | (R)-3-hydroxy-cis-palm-9-eoyl-[acyl-carrier protein] → H2O + trans-3-cis-9-palmitoleoyl-[acyl-carrier protein] | cytosol | 4.2.1.59, 4.2.1.58, 4.2.1.60, 4.2.1.61 | WP_414144931.1 | -
3-oxoacyl-[acyl-carrier-protein] synthase (n-C18:1) | H+ + Malonyl-acyl-carrierprotein- + Hexadecenoyl-ACP → CO2 + ACP + 3-oxo-cis-vacc-11-enoyl-[acyl-carrier protein] | cytosol | 2.3.1.179, 2.3.1.41 | WP_006115244.1 | -
3-oxoacyl-[acyl-carrier-protein] reductase (n-C18:1) | H+ + NADPH + 3-oxo-cis-vacc-11-enoyl-[acyl-carrier protein] ⇌ NADP + (R)-3-hydroxy-cis-vacc-11-enoyl-[acyl-carrier protein] | cytosol | 1.1.1.100 | WP_089178930.1 | -
3-hydroxyacyl-[acyl-carrier-protein] dehydratase (n-C18:1) | (R)-3-hydroxy-cis-vacc-11-enoyl-[acyl-carrier protein] → H2O + trans-3-cis-11-vacceoyl-[acyl-carrier protein] | cytosol | 4.2.1.59, 4.2.1.58, 4.2.1.60, 4.2.1.61 | WP_414144931.1 | -
fatty-acyl-ACP hydrolase | H2O + Decanoyl-ACP → H+ + ACP + Decanoate | cytosol | 3.1.2.14 | - | -
fatty-acid--CoA ligase (decanoate), peroxisomal | ATP + CoA + Decanoate → PPi + H+ + AMP + Decanoyl-CoA | cytosol | 6.2.1.3 | - | -
fatty-acyl-ACP hydrolase | H2O + Myristoyl-ACP → H+ + ACP + Myristic acid | cytosol | 3.1.2.14 | - | -
acyl-coenzyme A ligase | ATP + CoA + Myristic acid → PPi + H+ + AMP + Myristoyl-CoA | cytosol | 6.2.1.3 | - | -
fatty-acid-CoA ligase (decanoate transport via vectoral Co-A coupling) | ATP [cytosol] + CoA [cytosol] + H+ [extracellular space] + Decanoate [extracellular space] → PPi [cytosol] + 2 H+ [cytosol] + AMP [cytosol] + Decanoyl-CoA [cytosol] | several | 6.2.1.3 | - | -
fatty-acid-CoA ligase (dodecanoate transport via vectoral Co-A coupling) | ATP [cytosol] + CoA [cytosol] + H+ [extracellular space] + ddca [extracellular space] → PPi [cytosol] + 2 H+ [cytosol] + AMP [cytosol] + Lauroyl-CoA [cytosol] | several | 6.2.1.3 | - | -
fatty-acid-CoA ligase (tetradecanoate transport via vectoral Co-A coupling) | ATP [cytosol] + CoA [cytosol] + H+ [extracellular space] + Myristic acid [extracellular space] → PPi [cytosol] + 2 H+ [cytosol] + AMP [cytosol] + Myristoyl-CoA [cytosol] | several | 6.2.1.3 | - | -
fatty-acid-CoA ligase (tetradecenoate transport via vectoral Co-A coupling) | ATP [cytosol] + CoA [cytosol] + H+ [extracellular space] + tetradecenoate [extracellular space] → PPi [cytosol] + H+ [cytosol] + AMP [cytosol] + Tetradecenoyl-CoA [cytosol] | several | 6.2.1.3 | - | -
fatty-acid-CoA ligase (hexadecanoate transport via vectoral Co-A coupling) | ATP [cytosol] + CoA [cytosol] + H+ [extracellular space] + Palmitate [extracellular space] → PPi [cytosol] + 2 H+ [cytosol] + AMP [cytosol] + Palmitoyl-CoA [cytosol] | several | 6.2.1.3 | - | -
fatty-acid-CoA ligase (hexadecenoate transport via vectoral Co-A coupling) | ATP [cytosol] + CoA [cytosol] + H+ [extracellular space] + hexadecenoate [extracellular space] → PPi [cytosol] + H+ [cytosol] + AMP [cytosol] + Hexadecenoyl-CoA [cytosol] | several | 6.2.1.3 | - | -
fatty-acid-CoA ligase (octadecanoate transport via vectoral Co-A coupling) | ATP [cytosol] + CoA [cytosol] + H+ [extracellular space] + ocdca [extracellular space] → PPi [cytosol] + 2 H+ [cytosol] + AMP [cytosol] + strcoa [cytosol] | several | 6.2.1.3 | - | -
fatty-acid-CoA ligase (octadecenoate transport via vectoral Co-A coupling) | ATP [cytosol] + CoA [cytosol] + H+ [extracellular space] + octadecenoate [extracellular space] → PPi [cytosol] + H+ [cytosol] + AMP [cytosol] + Octadecenoyl-CoA [cytosol] | several | 6.2.1.3 | - | -
fatty-acid-CoA ligase (hexanoate transport via vectoral Co-A coupling) | ATP [cytosol] + CoA [cytosol] + H+ [extracellular space] + Hexanoate [extracellular space] → PPi [cytosol] + 2 H+ [cytosol] + AMP [cytosol] + Hexanoyl-CoA [cytosol] | several | 6.2.1.3 | - | -
fatty-acid-CoA ligase (octanoate transport via vectoral Co-A coupling) | ATP [cytosol] + CoA [cytosol] + H+ [extracellular space] + octanoate [extracellular space] → PPi [cytosol] + 2 H+ [cytosol] + AMP [cytosol] + Octanoyl-CoA [cytosol] | several | 6.2.1.3 | - | -
fatty-acid--CoA ligase (octadecynoate) | ATP + CoA + octadecynoate → PPi + AMP + Octadecynoyl-CoA | cytosol | 6.2.1.3 | - | -
fatty-acyl-ACP hydrolase | H2O + Octadecanoyl-ACP → H+ + ACP + ocdca | cytosol | 3.1.2.14 | - | -
acyl-coenzyme A ligase | ATP + CoA + ocdca → PPi + H+ + AMP + strcoa | cytosol | 6.2.1.3 | - | -
fatty-acid--CoA ligase (Iso-C16:1) | ATP + CoA + Fatty acid (Iso-C16:1) ⇌ PPi + H+ + AMP + Iso-C16:1 CoA | cytosol | 6.2.1.3 | - | -
fatty-acid--CoA ligase (anteiso-C17:1) | ATP + CoA + Fatty acid (Anteiso-C17:1) ⇌ PPi + H+ + AMP + Anteiso-C17:1 CoA | cytosol | 6.2.1.3 | - | -
fatty-acid--CoA ligase (Iso-C17:1) | ATP + CoA + Fatty acid (Iso-C17:1) ⇌ PPi + H+ + AMP + Iso-C17:1 CoA | cytosol | 6.2.1.3 | - | -
fatty-acid--CoA ligase (Iso-C14:0) | ATP + CoA + fa1 → PPi + AMP + Iso-C14:0 CoA | cytosol | 6.2.1.3 | - | -
fatty-acid--CoA ligase (anteiso-C15:0) | ATP + CoA + fa4 → PPi + AMP + Anteiso-C15:0 CoA | cytosol | 6.2.1.3 | - | -
fatty-acid--CoA ligase (Iso-C15:0) | ATP + CoA + fa3 → PPi + AMP + Iso-C15:0 CoA | cytosol | 6.2.1.3 | - | -
fatty-acid--CoA ligase (Iso-C16:0) | ATP + CoA + fa6 → PPi + AMP + Iso-C16:0 CoA | cytosol | 6.2.1.3 | - | -
fatty-acid--CoA ligase (Iso-C17:0) | ATP + CoA + fa11 → PPi + AMP + Iso-C17:0 CoA | cytosol | 6.2.1.3 | - | -
acyl coa transferase (c18:1(c9)) | ATP + CoA + Oleate → PPi + H+ + AMP + cis-octadec-9-enoyl-coa | cytosol | 6.2.1.3 | - | -
b-ketoacyl synthetase (Iso-C14:0) | 12 H+ + 8 NADPH + 4 Malonyl-acyl-carrierprotein- + Iso-C6:0 ACP → 4 H2O + 4 CO2 + 8 NADP + 4 ACP + Iso-C14:0 ACP | cytosol | 2.3.1.179, 2.3.1.41 | WP_006115244.1 | -
b-ketoacyl synthetase (Iso-C15:0) | 12 H+ + 8 NADPH + 4 Malonyl-acyl-carrierprotein- + Iso-C7:0 ACP → 4 H2O + 4 CO2 + 8 NADP + 4 ACP + iso-C15:0 ACP | cytosol | 2.3.1.179, 2.3.1.41 | WP_006115244.1 | -
b-ketoacyl synthetase (C15:0) | 15 H+ + 10 NADPH + 5 Malonyl-acyl-carrierprotein- + Fatty Acid (n-C5:0 ACP) → 5 H2O + 5 CO2 + 10 NADP + 5 ACP + pentadecanoyl-ACP (n-C15:0ACP) | cytosol | 2.3.1.179, 2.3.1.41 | WP_006115244.1 | -
b-ketoacyl synthetase (Iso-C16:0) | 15 H+ + 10 NADPH + 5 Malonyl-acyl-carrierprotein- + Iso-C6:0 ACP → 5 H2O + 5 CO2 + 10 NADP + 5 ACP + Iso-C16:0 ACP | cytosol | 2.3.1.179, 2.3.1.41 | WP_006115244.1 | -
b-ketoacyl synthetase (C17:0) | 18 H+ + 12 NADPH + 6 Malonyl-acyl-carrierprotein- + Fatty Acid (n-C5:0 ACP) → 6 H2O + 6 CO2 + 12 NADP + 6 ACP + heptadecanoyl-ACP (n-C17:0ACP) | cytosol | 2.3.1.179, 2.3.1.41 | WP_006115244.1 | -
MALONYL-ACPDECARBOX-RXN | H+ + Malonyl-acyl-carrierprotein- → CO2 + Acetyl-ACP | cytosol | 2.3.1.179, 2.3.1.41 | WP_006115244.1 | -
Acyl-[acyl-carrier-protein]:malonyl-[acyl-carrier-protein] C-acyltransferase (decarboxylating) | H+ + Malonyl-acyl-carrierprotein- + Acetyl-ACP → CO2 + Acetoacetyl-ACP + ACP | cytosol | 2.3.1.179, 2.3.1.41 | WP_006115244.1 or WP_089179205.1 or WP_089179255.1 | -
RXN-9548 | H2O + Stearoyl-[acyl-carrier protein] → H+ + ACP + ocdca | cytosol | 3.1.2.14 | - | -

Subsystem: PWY-8279